Path2Models BMID000000142056: D-Glutamine and D-glutamate metabolism
Organism: Desulfovibrio piezophilus (strain DSM 21447 / JCM 15486 / C1TLV30)
6 reactions and 11 genes.
The model assigns no subsystems; reactions are grouped by the KEGG pathway of their KEGG reaction, so a group may be only a fragment of its pathway. Arrows are two-way because the pipeline did not curate directions.

1. UDP-N-acetylmuramoyl-L-alanine:D-glutamate ligase(ADP-forming), EC 6.3.2.9
   H(+) + ADP + phosphate + UDP-N-acetylmuramoyl-L-alanyl-D-glutamate(4-) <=> UDP-N-acetylmuramoyl-L-alaninate(3-) + ATP + D-glutamate  (intracellular)
   Genes: BN4_11598
   KEGG R02783

2. glutamate racemase, EC 5.1.1.3
   L-glutamate <=> D-glutamate  (intracellular)
   Genes: BN4_12303
   KEGG R00260

3. UDP-N-acetylmuramate:L-alanine ligase (ADP-forming), EC 6.3.2.8
   H(+) + UDP-N-acetylmuramoyl-L-alaninate(3-) + ADP + phosphate <=> ATP + L-alanine zwitterion + UDP-N-acetyl-alpha-D-muramate  (intracellular)
   Genes: BN4_11601
   KEGG R03193

4. L-Glutamine amidohydrolase, EC 1.4.1.13, 1.4.7.1, 3.5.1.2, 3.5.1.38, 4.3.3.6, 6.3.5.4, 6.3.5.5
   H2O + L-glutamine zwitterion <=> NH4(+) + L-glutamate  (intracellular)
   Genes: BN4_11556 or BN4_12020
   KEGG R00256

5. L-glutamate:NAD+ oxidoreductase (deaminating), EC 1.4.1.2, 1.4.1.3, 1.4.1.4
   H2O + NAD(+) + L-glutamate <=> H(+) + NADH(2-) + NH4(+) + 2-oxoglutarate  (intracellular)
   Genes: BN4_10854 or BN4_10071 or BN4_11987 or BN4_12531 or BN4_12775 or BN4_20016
   KEGG R00243

6. L-Glutamate:NADP+ oxidoreductase (deaminating), EC 1.4.1.13, 1.4.1.2, 1.4.1.3, 1.4.1.4
   H2O + NADP(+) + L-glutamate <=> H(+) + NH4(+) + 2-oxoglutarate + NADPH  (intracellular)
   Genes: BN4_10071 or BN4_10854 or BN4_11987 or BN4_12531 or BN4_12775 or BN4_20016
   KEGG R00248

Genes: BN4_10854, BN4_10071, BN4_11987, BN4_12531, BN4_12775, BN4_20016, BN4_11601, BN4_11598, BN4_12303, BN4_11556, BN4_12020